Arachidonic acid metabolism in an organism or community that the file does not name
Subsystem of model_Cauris2020 (icakin/Candidas), a genome-scale metabolic model of an organism or community that the file does not name. It holds 7 reactions and 3 genes.

1. 2 Glutathione + 5(S)-HPETE <=> Glutathione disulfide + 5(S)-HETE + H2O, EC 1.11.1.9
   2 C00051_Glutathione + C05356_5(S)-HPETE ⇌ C04805_5(S)-HETE + C00127_Glutathione disulfide + C00001  (cytoplasmic)
   Genes: XP_025340580.1 or XP_025340969.1
   KEGG R07034

2. Phosphatidylcholine + H2O <=> 1-Acyl-sn-glycero-3-phosphocholine + Arachidonate, EC 3.5.1.24, 3.5.1.74
   C00080_H+ + C00157_Phosphatidylcholine + C00001 ⇌ C04230_1-Acyl-sn-glycero-3-phosphocholine + C00162_Fatty acid  (cytoplasmic)
   Genes: XP_025342985.1
   KEGG R01317

3. 8,9-EET + H2O <=> 8,9-DHET, EC 3.3.2.10
   C14769_8,9-EET + C00001 ⇌ C14773_8,9-DHET  (cytoplasmic)
   KEGG R07110

4. 5,6-EET + H2O <=> 5,6-DHET, EC 3.3.2.10
   C14768_5,6-EET + C00001 ⇌ C14772_5,6-DHET  (cytoplasmic)
   KEGG R07111

5. 11,12-EET + H2O <=> 11,12-DHET, EC 3.3.2.10
   C14770_11,12-EET + C00001 ⇌ C14774_11,12-DHET  (cytoplasmic)
   KEGG R07109

6. 14,15-EET + H2O <=> 14,15-DHET, EC 3.3.2.10
   C14771_14,15-EET + C00001 ⇌ C14775_14,15-DHET  (cytoplasmic)
   KEGG R07108

7. 2 Glutathione + 15(S)-HPETE <=> Glutathione disulfide + (15S)-15-Hydroxy-5,8,11-cis-13-trans-eicosatetraenoate + H2O, EC 1.11.1.9
   2 C00051_Glutathione + C05966_15(S)-HPETE ⇌ C00127_Glutathione disulfide + C04742_(15S)-15-Hydroxy-5,8,11-cis-13-trans-eicosatetraenoate + C00001  (cytoplasmic)
   Genes: XP_025340580.1 or XP_025340969.1
   KEGG R07035